Organism: Bos taurus
Category: Metabolic
Propagated by homology from PW023529

Summary
A triglyceride (TG, triacylglycerol, TAG, or triacylglyceride) is an ester derived from glycerol and three fatty acids. Triglycerides are the main constituents of body fat in humans and other animals, as well as vegetable fat. They are also present in the blood to enable the bidirectional transference of adipose fat and blood glucose from the liver, and are a major component of human skin oils (Wikipedia). De novo biosynthesis of triglycerides is also known as the phosphatidic acid pathway, and it is mainly associated with the liver and adipose tissue. All membrane-localized enzymes are coloured dark green in the image. First, dihydroxyacetone phosphate (or glycerone phosphate) from glycolysis is used by the cytosolic enzyme glycerol-3-phosphate dehydrogenase [NAD(+)] to synthesize sn-glycerol 3-phosphate. Second, the mitochondrial outer membrane enzyme glycerol-3-phosphate acyltransferase esterifies an acyl-group to the sn-1 position of sn-glycerol 3-phosphate to form 1-acyl-sn-glycerol 3-phosphate (lysophosphatidic acid or LPA). The next three steps are localized to the endoplasmic reticulum membrane. The enzyme 1-acyl-sn-glycerol-3-phosphate acyltransferase converts LPA into phosphatidic acid (1,2-diacyl-sn-glycerol 3-phosphate) by esterifying an acyl-group to the sn-2 position of the glycerol backbone. Next, magnesium-dependent phosphatidate phosphatase catalyzes the conversion of phosphatidic acid into diacylglycerol. Last, the enzyme diacylglycerol O-acyltransferase synthesizes triacylglycerol from diacylglycerol and a fatty acyl-CoA.

Proteins
Glycerol-3-phosphate dehydrogenase [NAD(+)], cytoplasmic (GPD1, Q5EA88); Dihydroxyacetone phosphate acyltransferase (GNPAT, A4IF87); Lipin 1 (LPIN1, E1BPE8); Diacylglycerol O-acyltransferase 1 (DGAT1, Q8MK44); 1-acyl-sn-glycerol-3-phosphate acyltransferase alpha (AGPAT1, Q95JH2)

Metabolites
Coenzyme A; DG(20:1(11Z)/22:0/0:0); Dihydroxyacetone phosphate; Docosanoyl-CoA; Glycerol 3-phosphate; Gondoyl-CoA; Hydrogen Ion; LPA(20:1(11Z)/0:0); NAD; NADH; Osbondoyl-CoA; PA(20:1(11Z)/22:0); Phosphate; TG(20:1(11Z)/22:0/22:5(4Z,7Z,10Z,13Z,16Z)); Water

Steps
1. NADH + Dihydroxyacetone phosphate + Hydrogen Ion => NAD + Glycerol 3-phosphate; catalysed by Glycerol-3-phosphate dehydrogenase [NAD(+)], cytoplasmic (GPD1)
2. Gondoyl-CoA + Glycerol 3-phosphate => Coenzyme A + LPA(20:1(11Z)/0:0); catalysed by Dihydroxyacetone phosphate acyltransferase (GNPAT)
3. Transport: LPA(20:1(11Z)/0:0) [Mitochondrial Outer Membrane] => LPA(20:1(11Z)/0:0) [Endoplasmic Reticulum Membrane]
4. LPA(20:1(11Z)/0:0) + Docosanoyl-CoA => Coenzyme A + PA(20:1(11Z)/22:0); catalysed by 1-acyl-sn-glycerol-3-phosphate acyltransferase alpha (AGPAT1)
5. Water + PA(20:1(11Z)/22:0) => DG(20:1(11Z)/22:0/0:0) + Phosphate; catalysed by Lipin 1 (LPIN1)
6. DG(20:1(11Z)/22:0/0:0) + Osbondoyl-CoA => Coenzyme A + TG(20:1(11Z)/22:0/22:5(4Z,7Z,10Z,13Z,16Z)); catalysed by Diacylglycerol O-acyltransferase 1 (DGAT1)

Linked pathways
Glycolysis via Dihydroxyacetone phosphate

References
PMID 8944226

Pathway: De Novo Triacylglycerol Biosynthesis TG(20:1(11Z)/22:0/22:5(4Z,7Z,10Z,13Z,16Z)) (SMP0076430, PW077446)